411484.0 (lanl/friendlyNets): Pantothenate and CoA biosynthesis
Organism: Clostridium sp. SS2/1
11 reactions and 8 genes.
The model file names no subsystems; reactions are grouped by the subsystem or pathway that their identifiers have in BiGG, VMH, KEGG or MetaCyc, so a group may be only a fragment of its pathway.

1. CoA:apo-[acyl-carrier-protein] pantetheinephosphotransferase (rxn06023_c0), EC 2.7.8.-, 2.7.8.7
   apo-ACP + CoA <=> Adenosine 3-5-bisphosphate + ACP  (cytosol)
   Genes: WP_268059920.1

2. ATP:pantothenate 4'-phosphotransferase (rxn12510_c0), EC 2.7.1.33
   PAN + ATP => ADP + H+ + 4-phosphopantothenate  (cytosol)
   Genes: WP_268062782.1

3. (R)-4'-Phosphopantothenate:L-cysteine ligase (rxn09177_c0), EC 6.3.2.5
   CTP + L-Cysteine + 4-phosphopantothenate => (R)-4'-Phosphopantothenoyl-L-cysteine + PPi + CMP + 2 H+  (cytosol)
   Genes: WP_268061894.1

4. N-[(R)-4'-Phosphopantothenoyl]-L-cysteine carboxy-lyase (rxn02341_c0), EC 4.1.1.36
   H+ + (R)-4'-Phosphopantothenoyl-L-cysteine => CO2 + Phosphopantetheine  (cytosol)
   Genes: WP_268061894.1

5. ATP:pantetheine-4'-phosphate adenylyltransferase (rxn02175_c0), EC 2.7.7.3
   Phosphopantetheine + ATP => PPi + Dephospho-CoA  (cytosol)
   Genes: WP_268061912.1

6. ATP:dephospho-CoA 3'-phosphotransferase (rxn00100_c0), EC 2.7.1.24
   Dephospho-CoA + ATP => ADP + CoA + H+  (cytosol)
   Genes: WP_268060180.1

7. (R)-4'-Phosphopantothenate:L-cysteine ligase (rxn12512_c0), EC 6.3.2.5, 6.3.2.51
   ATP + L-Cysteine + 4-phosphopantothenate => PPi + AMP + 2 H+ + (R)-4'-Phosphopantothenoyl-L-cysteine  (cytosol)
   Genes: WP_268061894.1

8. ATP:pantothenate 4'-phosphotransferase (rxn03047_c0), EC 2.7.1.33
   N-Pantothenoylcysteine + ATP => ADP + H+ + (R)-4'-Phosphopantothenoyl-L-cysteine  (cytosol)
   Genes: WP_268062782.1

9. ATP:pantothenate 4'-phosphotransferase (rxn02128_c0), EC 2.7.1.33, 2.7.1.34
   Pantetheine + ATP => ADP + H+ + Phosphopantetheine  (cytosol)
   Genes: WP_268062782.1

10. 2,3-Dihydroxy-3-methylbutanoate:NADP+ oxidoreductase (isomerizing) (rxn02186_c0), EC 1.1.1.86
   ALCTT + NADPH + H+ <=> NADP + 2,3-Dihydroxy-isovalerate  (cytosol)
   Genes: WP_268059670.1

11. 2,3-Dihydroxy-3-methylbutanoate hydro-lyase (rxn00898_c0), EC 4.2.1.9
   2,3-Dihydroxy-isovalerate => 3-Methyl-2-oxobutanoate + H2O  (cytosol)
   Genes: WP_268060115.1 or WP_268059675.1

Genes: WP_268061894.1, WP_268060115.1, WP_268059675.1, WP_268060180.1, WP_268061912.1, WP_268059920.1, WP_268062782.1, WP_268059670.1